One subsystem of AGORA2 Lactobacillus plantarum UCMA 3037, a genome-scale metabolic model of Lactobacillus plantarum UCMA 3037, version 2.01: 9 reactions and 11 genes.
Reactions are grouped by the subsystem they have in other AGORA2 strains.

1. N-acetylglutamate synthase, EC 2.3.1.1
   Acetyl-CoA + L-glutamate → N-acetyl-L-glutamate(2-) + CoA + H+  (cytoplasm)
   Genes: 1284223.3.2846_19_1.peg or 1284223.3.2846_19_1.peg

2. Acetylornithine deacetylase, reversible, EC 3.5.1.14, 3.5.1.16
   N(2)-acetyl-L-ornithine + H2O ⇌ Acetate + Ornithine  (cytoplasm)
   Genes: 1284223.3.2848_8.peg

3. L Citrulline N5 carbamoyldihydrolase
   L-citrulline + H2O + 2 H+ ⇌ CO2 + Ammonium + Ornithine  (cytoplasm)
   Genes: H073_RS06225 or H073_RS11055 or H073_RS14365 or WP_003646584.1

4. Glycine Amidinotransferase, Cytosolic, EC 2.1.4.1
   L-arginine + Glycine ⇌ guanidinoacetic acid + Ornithine  (cytoplasm)
   Genes: H073_RS11445

5. ornithine carbamoyltransferase, EC 2.1.3.3
   Carbamoyl phosphate + Ornithine ⇌ L-citrulline + H+ + phosphate  (cytoplasm)
   Genes: 1284223.3.2849_21.peg

6. Ornithine Decarboxylase, EC 4.1.1.17
   H+ + Ornithine → CO2 + Putrescine  (cytoplasm)
   Genes: WP_003645098.1 or H073_RS02210

7. Spermidine Synthase, EC 2.5.1.16
   S-Adenosylmethioninamine + Putrescine → 5-Methylthioadenosine + H+ + Spermidine  (cytoplasm)

8. N-acetyl-g-glutamyl-phosphate reductase, EC 1.2.1.38
   2-acetamido-5-oxopentanoate + NADP+ + phosphate ⇌ N-acetyl-L-gamma-glutamyl phosphate(3-) + H+ + NADPH  (cytoplasm)
   Genes: 1284223.3.2847_5.peg

9. L-Glutamate 5-Semialdehyde Dehydratase (Spontaneous)
   L-Glutamate 5-semialdehyde → 1-Pyrroline-5-carboxylate + H2O + H+  (cytoplasm)

Subsystem: Urea cycle